# Cardiolipin Biosynthesis CL(18:1(11Z)/20:1(11Z)/20:1(11Z)/20:1(13Z)) (SMP0081883, PW082899)

Organism: Arabidopsis thaliana
Category: Metabolite Pathway / Metabolic

## Reactions and transport
1. NADH + Dihydroxyacetone phosphate + Hydrogen Ion => NAD + Glycerol 3-phosphate; catalyst: Glycerol-3-phosphate dehydrogenase [NAD(+)], chloroplastic (DHAPRD)
2. Glycerol 3-phosphate + cis-Vaccenoyl-CoA => Coenzyme A + LPA(18:1(11Z)/0:0); catalyst: glycerol-3-phosphate acyltransferase 1 (GPAT1)
3. Gondoyl-CoA + LPA(18:1(11Z)/0:0) => Coenzyme A + PA(18:1(11Z)/20:1(11Z)); catalyst: 1-acyl-sn-glycerol-3-phosphate acyltransferase 3 (LPAT3)
4. Transport: PA(18:1(11Z)/20:1(11Z)) [Mitochondrial Outer Membrane] => PA(18:1(11Z)/20:1(11Z)) [Mitochondrial Inner Membrane]
5. Cytidine triphosphate + PA(18:1(11Z)/20:1(11Z)) => Pyrophosphate + CDP-DG(18:1(11Z)/20:1(11Z)); catalyst: Phosphatidate cytidylyltransferase 1 (CDS1); EC 2.7.7.41
6. CDP-DG(18:1(11Z)/20:1(11Z)) + Glycerol 3-phosphate => Cytidine monophosphate + PGP(18:1(11Z)/20:1(11Z)); catalyst: CDP-diacylglycerol--glycerol-3-phosphate 3-phosphatidyltransferase 1, chloroplastic (PGP1); EC 2.7.8.5
7. Water + PGP(18:1(11Z)/20:1(11Z)) => PG(18:1(11Z)/20:1(11Z)) + Phosphate; catalyst: Putative dual specificity protein phosphatase DSP8 (AT2G35680)
8. PG(18:1(11Z)/20:1(11Z)) + CDP-DG(20:1(11Z)/20:1(13Z)) => Cytidine monophosphate + CL(18:1(11Z)/20:1(11Z)/20:1(11Z)/20:1(13Z)); catalyst: Cardiolipin synthase (CMP-forming), mitochondrial (CLS)

## Linked pathways
Glycolysis via Dihydroxyacetone phosphate

## Proteins
Cardiolipin synthase (CMP-forming), mitochondrial (CLS, Q93YW7); Phosphatidate cytidylyltransferase 1 (CDS1, O04928); 1-acyl-sn-glycerol-3-phosphate acyltransferase 3 (LPAT3, Q9SYC8); Putative dual specificity protein phosphatase DSP8 (AT2G35680, Q9ZQP1); glycerol-3-phosphate acyltransferase 1 (GPAT1, Q9SHJ5); CDP-diacylglycerol--glycerol-3-phosphate 3-phosphatidyltransferase 1, chloroplastic (PGP1, O80952); Glycerol-3-phosphate dehydrogenase [NAD(+)] 1, chloroplastic (DHAPRD, Q9SCX9)

## Metabolites
CDP-DG(18:1(11Z)/20:1(11Z)); CDP-DG(20:1(11Z)/20:1(13Z)); CL(18:1(11Z)/20:1(11Z)/20:1(11Z)/20:1(13Z)); Coenzyme A; Cytidine monophosphate; Cytidine triphosphate; Dihydroxyacetone phosphate; Glycerol 3-phosphate; Gondoyl-CoA; Hydrogen Ion; LPA(18:1(11Z)/0:0); NAD; NADH; PA(18:1(11Z)/20:1(11Z)); PG(18:1(11Z)/20:1(11Z)); PGP(18:1(11Z)/20:1(11Z)); Phosphate; Pyrophosphate; Water; cis-Vaccenoyl-CoA

## Summary
Cardiolipin (CL) is an important component of the inner mitochondrial membrane, and it is essential for the optimal function of numerous enzymes that are involved in mitochondrial energy metabolism (Wikipedia). Cardiolipin biosynthesis occurs mainly in the mitochondria. All membrane-localized enzymes are coloured dark green in the image. First, dihydroxyacetone phosphate (or glycerone phosphate) from glycolysis is used by the chloroplastic enzyme glycerol-3-phosphate dehydrogenase [NAD(+)] to synthesize sn-glycerol 3-phosphate. Second, the mitochondrial enzyme glycerol-3-phosphate acyltransferase esterifies an acyl-group to the sn-1 position of sn-glycerol 3-phosphate to form 1-acyl-sn-glycerol 3-phosphate (lysophosphatidic acid or LPA). Third, the enzyme 1-acyl-sn-glycerol-3-phosphate acyltransferase converts LPA into phosphatidic acid (PA or 1,2-diacyl-sn-glycerol 3-phosphate) by esterifying an acyl-group to the sn-2 position of the glycerol backbone. PA is then transferred to the inner mitochondrial membrane to continue cardiolipin synthesis. Fourth, magnesium-dependent phosphatidate cytidylyltransferase catalyzes the conversion of PA into CDP-diacylglycerol. Fifth, CDP-diacylglycerol--glycerol-3-phosphate 3-phosphatidyltransferase synthesizes phosphatidylglycerophosphate (PGP). Sixth, phosphatidylglycerophosphatase and protein-tyrosine phosphatase dephosphorylates PGP to form phosphatidylglycerol (PG). Last, cardiolipin synthase catalyzes the synthesis of cardiolipin by transferring a phosphatidyl group from a second CDP-diacylglycerol to PG. It requires a divalent metal cation cofactor.

## References
PMID 22409430, PMID 22303259, PMID 9628582, PMID 27862469, PMID 14593172, PMID 12897259, PMID 11130712, PMID 14993207, PMID 9085581, PMID 12068104, PMID 10617197